UREA CYCLE in an organism or community that the file does not name
Subsystem of reduced_model_S7 (LewisLabUCSD/iCHO3K), a genome-scale metabolic model of an organism or community that the file does not name. It holds 19 reactions and 28 genes.

reaction | equation | compartment | EC | gene rule | PMID
ARGN: arginase | l-argininium(1+) + h2o => ornithine + urea ch4n2o | cytosol | 3.5.3.1 | Arg1 or Arg2 | -
ORNDC: Ornithine Decarboxylase | H+ + ornithine => co2 + putrescine | cytosol | 4.1.1.17 | Odc1 | -
SPMS: GapFill-R01920 | s-adenosylmethioninamine + putrescine <=> H+ + 5-methylthioadenosine + spermidine | cytosol | 2.5.1.16 | Srm | -
RE1897C: RE1897 | NAD+ + spermidine <=> H+ + NADH + dehydrospermidine | cytosol | 2.5.1.46 | Dhps | -
RE1898C: dehydrospermidine:N-4-aminobutylidenetransferase | dehydrospermidine <=> 1 3 diaminopropane c3h12n2 + 1-pyrrolinium | cytosol | - | Dhps | -
RE1899C: RE1899 | spermidine + l-lysinium(1+) <=> 1 3 diaminopropane c3h12n2 + deoxyhypusine | cytosol | - | - | -
RE0691C: 4-Aminobutanal dehydratase | 4-aminobutanal <=> h2o + 1-pyrrolinium | cytosol | 2.6.1.82 | - | -
SPRMS: spermine synthase | s-adenosylmethioninamine + spermidine => H+ + spermine c10h30n4 + 5-methylthioadenosine | cytosol | 2.5.1.16, 2.5.1.22 | Sms or LOC100769680 or LOC100765797 or LOC100769528 | -
CKc: ATP Creatine kinase (c) | atp c10h12n5o13p3 + creatine cytosol <=> H+ + adp c10h12n5o10p2 + phosphocreatine | cytosol | 2.7.3.2 | Ckb or Ckm or LOC118237687 | -
CREATtmdiffir: Creatine transport to/from mitochondria via diffusion | creatine cytosol [cytosol] => creatine cytosol [mitochondrion] | several | - | - | -
CK: ATP Creatine kinase | atp c10h12n5o13p3 + creatine cytosol <=> H+ + adp c10h12n5o10p2 + phosphocreatine | mitochondrion | 2.7.3.2 | Ckmt2 or Ckmt1b | -
PCREATtmdiffir: Phosphocreatine transport to/from mitochondria via diffusion | phosphocreatine [mitochondrion] => phosphocreatine [cytosol] | several | - | - | -
HCO3E: HCO3 equilibration reaction | h2o + co2 <=> H+ + bicarbonate | cytosol | 4.2.1.1 | Ca2 or Ca3 or Ca1 or Ca13 or Ca4 or Ca7 or Ca12 or Ca14 | -
HCO3Em: HCO3 equilibration reaction, mitochondrial | h2o + co2 <=> H+ + bicarbonate | mitochondrion | 4.2.1.1 | Ca5a or Ca5b | -
P5CRx: pyrroline-5-carboxylate reductase | 2 H+ + NADH + 1-pyrroline-5-carboxylate => NAD+ + l-proline | cytosol | 1.5.1.2, 1.5.99.8 | Pycr2 or Pycr3 | -
SARDHm: Sarcosine dehydrogenase (m) | FAD + sarcosine c3h7no2 + 5,6,7,8-tetrahydrofolate => glycine + FADH2 + 5,10-methylenetetrahydrofolate | mitochondrion | - | Sardh | -
r0156: glutamine-pyruvate aminotransferase | l-glutamine + pyruvate => l-alanine + 2-oxoglutaramate | cytosol | 2.6.1.15 | - | -
r0157: glutamine-pyruvate aminotransferase (mitochondrial) | pyruvate + l-glutamine => l-alanine + 2-oxoglutaramate | mitochondrion | 2.6.1.15 | - | -
r0086: 2-Oxoglutaramate amidohydrolase (mitochondrial) | h2o + 2-oxoglutaramate => ammonium + 2-oxoglutarate | mitochondrion | 3.5.1.111, 3.5.1.3 | Nit2 | -